AGORA 1.03 Lactobacillus plantarum subsp. plantarum ATCC 14917: Squalene and cholesterol synthesis
Organism: Lactobacillus plantarum subsp. plantarum ATCC 14917
5 reactions and 5 genes.

reaction | equation | compartment | EC | gene rule | PMID
Hydroxymethylglutaryl CoA synthase | Coenzyme A + proton + Hydroxymethylglutaryl-CoA <=> Acetoacetyl-CoA + Acetyl-CoA + Water | cytosol | 2.3.3.10 | 525338.3.peg.2053 | -
Mevalonate Kinase (ATP) Cytosol | ATP + (R)-mevalonate => (R)-5-phosphonatomevalonate(3-) + ADP + proton | cytosol | - | 525338.3.peg.2327 | -
Phosphomevalonate Kinase, Cytosol | (R)-5-phosphonatomevalonate(3-) + ATP => (R)-5-Diphosphomevalonate + ADP | cytosol | - | 525338.3.peg.2329 | -
Diphosphomevalonate Decarboxylase, Cytosol | (R)-5-Diphosphomevalonate + ATP => ADP + carbon dioxide + Isopentenyl diphosphate + hydrogenphosphate | cytosol | - | 525338.3.peg.2328 | -
Isopentenyl-Diphosphate D-Isomerase | Isopentenyl diphosphate <=> Dimethylallyl diphosphate | cytosol | 5.3.3.2 | 525338.3.peg.2330 | -

Genes: 525338.3.peg.2328, 525338.3.peg.2053, 525338.3.peg.2330, 525338.3.peg.2327, 525338.3.peg.2329